AraRoot (ssbio/AraRoot): Selenocompound metabolism
Organism: Arabidopsis thaliana
5 reactions and 3 genes.
The model file names no subsystems; reactions are grouped by the subsystem or pathway that their identifiers have in BiGG, VMH, KEGG or MetaCyc, so a group may be only a fragment of its pathway.

1. Selenocystathionine L-homocysteine-lyase (deaminating) (R04941[R,p,GS1])
   H2O + Selenocystathionine -> Pyruvate + NH3 + Selenohomocysteine  (compartment p)
   Genes: CBL

2. S-Adenosyl-L-methionine:L-methionine S-methyltransferase (R04772[R,c,GS1])
   Se-Methylselenomethionine + S-Adenosyl-homocysteine -> Selenomethionine + S-Adenosyl-L-methionine  (cytosol)
   Genes: MMT

3. Selenocystathionine L-homocysteine-lyase (deaminating) (R04941[R,c,GS1])
   Selenohomocysteine + NH3 + Pyruvate -> Selenocystathionine + H2O  (cytosol)
   Genes: CBL

4. O-Phosphorylhomoserine succinate-lyase (adding cysteine) (R04944[R,c,GS1])
   Selenocysteine + O-Phosphorylhomoserine -> Phosphate + Selenocystathionine  (cytosol)
   Genes: MTO1

5. O-Succinyl-L-homoserine succinate-lyase (adding cysteine) (R04946[R,c,GS1])
   O-Succinyl-L-homoserine + Selenocysteine -> Succinate + H+ + Selenocystathionine  (cytosol)
   Genes: MTO1

Genes: CBL, MMT, MTO1